Pathway: Folate transport and metabolism - Pasteurella multocida 36950
KEGG pathway pmp04981
Organism: Pasteurella multocida 36950 (Prokaryotes > Bacteria > other Gammaproteobacteria > Pasteurella)
Projected from a reference pathway through KEGG orthologs, so not all of it need apply to this organism.
Class: Organismal Systems > Digestive system

Genes:
Pmu_20560: putative 5-formyltetrahydrofolate cyclo-ligase-family protein [K01934; EC 6.3.3.2]
folA (Pmu_14410): dihydrofolate reductase [K00287; EC 1.5.1.3]
glyA (Pmu_10840): serine hydroxymethyltransferase [K00600; EC 2.1.2.1]
thyA (Pmu_12400): thymidylate synthase [K00560; EC 2.1.1.45]
